One subsystem of Coccomyxa_subellipsoidea_C-169_SEED_model (dengxiao01/model_contorl), a genome-scale metabolic model of Coccomyxa subellipsoidea: 3 reactions.
The model file names no subsystems; reactions are grouped by the subsystem or pathway that their identifiers have in BiGG, VMH, KEGG or MetaCyc, so a group may be only a fragment of its pathway.

reaction | equation | compartment | EC | gene rule | PMID
transport of PEP d0 | Phosphoenolpyruvate [stroma_0] <=> Phosphoenolpyruvate [cytosol_0] | several | - | unknown gene | -
transport of PEP m0 | Phosphoenolpyruvate [mitochondria_0] <=> Phosphoenolpyruvate [cytosol_0] | several | - | unknown gene | -
transport of PEP x0 | Phosphoenolpyruvate [peroxisome_0] <=> Phosphoenolpyruvate [cytosol_0] | several | - | unknown gene | -

Subsystem: C4 photosynthetic carbon assimilation cycle, PEPCK type